Pyruvate metabolism in Citrifermentans bemidjiense Bem
Subsystem of KBase model GCF_000020725.1, a genome-scale metabolic model of Citrifermentans bemidjiense Bem. It holds 6 reactions and 9 genes.
The model file names no subsystems; reactions are grouped by the subsystem or pathway that their identifiers have in BiGG, VMH, KEGG or MetaCyc, so a group may be only a fragment of its pathway.

1. phosphate:oxaloacetate carboxy-lyase (adding phosphate;phosphoenolpyruvate-forming), EC 4.1.1.31
   Phosphate + Oxaloacetate + H+ ⇌ H2O + CO2 + Phosphoenolpyruvate  (cytosol)
   Genes: GBEM_RS01130

2. ATP:pyruvate,phosphate phosphotransferase, EC 2.7.9.1
   ATP + Phosphate + Pyruvate ⇌ PPi + AMP + Phosphoenolpyruvate + 2 H+  (cytosol)
   Genes: GBEM_RS03190

3. oxaloacetate carboxy-lyase (pyruvate-forming), EC 1.1.1.38, 1.1.1.40, 4.1.1.112
   Oxaloacetate + H+ → CO2 + Pyruvate  (cytosol)
   Genes: GBEM_RS07310

4. Acetyl-CoA:formate C-acetyltransferase, EC 2.3.1.54
   Acetyl-CoA + Formate ⇌ CoA + Pyruvate  (cytosol)
   Genes: GBEM_RS12485 or GBEM_RS12490

5. Acetyl phosphate phosphohydrolase, EC 3.6.1.7
   H2O + Acetylphosphate → Phosphate + Acetate + H+  (cytosol)
   Genes: GBEM_RS16885

6. (S)-Malate:NADP+ oxidoreductase(oxaloacetate-decarboxylating), EC 1.1.1.40
   NADP + L-Malate → NADPH + CO2 + Pyruvate  (cytosol)
   Genes: GBEM_RS06650 and GBEM_RS07315 and GBEM_RS09470